Starch and sucrose metabolism in Streptococcus intermedius B196
Subsystem of KBase model GCF_000463355.1, a genome-scale metabolic model of Streptococcus intermedius B196. It holds 8 reactions and 7 genes.
The model file names no subsystems; reactions are grouped by the subsystem or pathway that their identifiers have in BiGG, VMH, KEGG or MetaCyc, so a group may be only a fragment of its pathway.

reaction | equation | compartment | EC | gene rule | PMID
rxn00695_c0: ATP:alpha-D-glucose-1-phosphate adenylyltransferase | ATP + Glucose-1-phosphate <=> PPi + ADPglucose | cytosol | 2.7.7.27 | SIR_RS12185 and SIR_RS12180 | -
rxn00020_c0: cellobiose glucohydrolase | H2O + CELB => 2 beta-D-Glucose | cytosol | 3.2.1.21 | SIR_RS11165 and SIR_RS17345 | -
rxn00606_c0: alpha,alpha-Trehalose-6-phosphate phosphoglucohydrolase | H2O + Trehalose 6-phosphate <=> D-Glucose + D-glucose-6-phosphate | cytosol | 3.2.1.122, 3.2.1.93 | SIR_RS16040 | -
rxn08127_c0: Amylomaltase (maltotetraose) | Maltose + Maltotetraose <=> D-Glucose + Maltopentaose | cytosol | 2.4.1.25, 2.4.1.8, 3.2.1.20 | SIR_RS19035 | -
rxn08128_c0: Amylomaltase (maltopentaose) | Maltose + Maltopentaose <=> D-Glucose + Maltohexaose | cytosol | 2.4.1.25, 2.4.1.8, 3.2.1.20 | SIR_RS19035 | -
rxn08126_c0: Amylomaltase (maltotriose) | Maltose + Amylotriose <=> D-Glucose + Maltotetraose | cytosol | 2.4.1.25, 2.4.1.8, 3.2.1.20 | SIR_RS19035 | -
rxn02760_c0: Sucrose 6-phosphate fructohydrolase | H2O + 6-Phosphosucrose <=> D-glucose-6-phosphate + D-Fructose | cytosol | 3.2.1.26 | SIR_RS17390 | -
rxn00222_c0: cellobiose glucohydrolase | H2O + CELB => 2 D-Glucose | cytosol | 3.2.1.21, 3.2.1.74 | SIR_RS17345 and SIR_RS11165 | -

Genes: SIR_RS19035, SIR_RS12185, SIR_RS12180, SIR_RS11165, SIR_RS17345, SIR_RS16040, SIR_RS17390